Pathway: Metabolic pathways - Methylorubrum extorquens AM1 (part 1 of 8)
KEGG pathway mea01100
Organism: Methylorubrum extorquens AM1 (Prokaryotes > Bacteria > Alphaproteobacteria > Methylorubrum)
Projected from a reference pathway through KEGG orthologs, so not all of it need apply to this organism.
Class: Pathway map

## Fatty acid biosynthesis, elongation (module M00083, complete in this genome)
Step 1: Acetyl-[acyl-carrier protein] + Malonyl-[acyl-carrier protein] <=> Acetoacetyl-[acp]. Acetyl-[acyl-carrier protein] + Malonyl-[acyl-carrier protein] <=> Acetoacetyl-[acp] + CO2 + Acyl-carrier protein (R04355, EC 2.3.1.179, 2.3.1.41). Catalysed by 3-oxoacyl-[acyl-carrier-protein] synthase I: fabB (Mex_1p0340); 3-oxoacyl-[acyl-carrier-protein] synthase II: fabF (Mex_1p0379), Mex_1p4994, Mex_1p4995.
Step 2: Acetoacetyl-[acp] <=> (3R)-3-Hydroxybutanoyl-[acyl-carrier protein]. (3R)-3-Hydroxybutanoyl-[acyl-carrier protein] + NADP+ <=> Acetoacetyl-[acp] + NADPH + H+ (R04533, EC 1.1.1.100). Catalysed by 3-oxoacyl-[acyl-carrier protein] reductase: Mex_1p0182, fabG (Mex_1p0377), Mex_1p3648, Mex_1p4993, Mex_1p5043.
Step 3: (3R)-3-Hydroxybutanoyl-[acyl-carrier protein] <=> But-2-enoyl-[acyl-carrier protein]. (3R)-3-Hydroxybutanoyl-[acyl-carrier protein] <=> But-2-enoyl-[acyl-carrier protein] + H2O (R04428, EC 4.2.1.59). Catalysed by 3-hydroxyacyl-[acyl-carrier protein] dehydratase / trans-2-decenoyl-[acyl-carrier protein] isomerase: fabA (Mex_1p0339); 3-hydroxyacyl-[acyl-carrier-protein] dehydratase: Mex_1p4996, fabZ (Mex_1p5124).
Step 4: But-2-enoyl-[acyl-carrier protein] <=> Butyryl-[acp]. Butyryl-[acp] + NAD+ <=> But-2-enoyl-[acyl-carrier protein] + NADH + H+ (R04429, EC 1.3.1.9). Catalysed by enoyl-[acyl-carrier protein] reductase I: fabI (Mex_1p0342), fabI (Mex_1p4689). Alternatively: Butyryl-[acp] + NADP+ <=> But-2-enoyl-[acyl-carrier protein] + NADPH + H+ (R04430, EC 1.3.1.10). Catalysed by enoyl-[acyl-carrier protein] reductase I: fabI.
Step 5: Butyryl-[acp] + Malonyl-[acyl-carrier protein] <=> 3-Oxohexanoyl-[acp]. Butyryl-[acp] + Malonyl-[acyl-carrier protein] <=> 3-Oxohexanoyl-[acp] + CO2 + Acyl-carrier protein (R04952, EC 2.3.1.179, 2.3.1.41). Catalysed by 3-oxoacyl-[acyl-carrier-protein] synthase I: fabB; 3-oxoacyl-[acyl-carrier-protein] synthase II: fabF, Mex_1p4994, Mex_1p4995.
Step 6: 3-Oxohexanoyl-[acp] <=> (3R)-3-Hydroxyhexanoyl-[acyl-carrier protein]. (3R)-3-Hydroxyhexanoyl-[acyl-carrier protein] + NADP+ <=> 3-Oxohexanoyl-[acp] + NADPH + H+ (R04953, EC 1.1.1.100). Catalysed by 3-oxoacyl-[acyl-carrier protein] reductase: Mex_1p0182, fabG, Mex_1p3648, Mex_1p4993, Mex_1p5043.
Step 7: (3R)-3-Hydroxyhexanoyl-[acyl-carrier protein] <=> trans-Hex-2-enoyl-[acp]. (3R)-3-Hydroxyhexanoyl-[acyl-carrier protein] <=> trans-Hex-2-enoyl-[acp] + H2O (R04954, EC 4.2.1.59). Catalysed by 3-hydroxyacyl-[acyl-carrier protein] dehydratase / trans-2-decenoyl-[acyl-carrier protein] isomerase: fabA; 3-hydroxyacyl-[acyl-carrier-protein] dehydratase: Mex_1p4996, fabZ.
Step 8: trans-Hex-2-enoyl-[acp] <=> Hexanoyl-[acp]. Hexanoyl-[acp] + NAD+ <=> trans-Hex-2-enoyl-[acp] + NADH + H+ (R04955, EC 1.3.1.9). Catalysed by enoyl-[acyl-carrier protein] reductase I: fabI. Alternatively: Hexanoyl-[acp] + NADP+ <=> trans-Hex-2-enoyl-[acp] + NADPH + H+ (R04956, EC 1.3.1.10). Catalysed by enoyl-[acyl-carrier protein] reductase I: fabI.
Step 9: Hexanoyl-[acp] + Malonyl-[acyl-carrier protein] <=> 3-Oxooctanoyl-[acp]. Hexanoyl-[acp] + Malonyl-[acyl-carrier protein] <=> 3-Oxooctanoyl-[acp] + CO2 + Acyl-carrier protein (R04957, EC 2.3.1.179, 2.3.1.41). Catalysed by 3-oxoacyl-[acyl-carrier-protein] synthase I: fabB; 3-oxoacyl-[acyl-carrier-protein] synthase II: fabF, Mex_1p4994, Mex_1p4995.
Step 10: 3-Oxooctanoyl-[acp] <=> (3R)-3-Hydroxyoctanoyl-[acyl-carrier protein]. (3R)-3-Hydroxyoctanoyl-[acyl-carrier protein] + NADP+ <=> 3-Oxooctanoyl-[acp] + NADPH + H+ (R04536, EC 1.1.1.100). Catalysed by 3-oxoacyl-[acyl-carrier protein] reductase: Mex_1p0182, fabG, Mex_1p3648, Mex_1p4993, Mex_1p5043.
Step 11: (3R)-3-Hydroxyoctanoyl-[acyl-carrier protein] <=> trans-Oct-2-enoyl-[acp]. (3R)-3-Hydroxyoctanoyl-[acyl-carrier protein] <=> trans-Oct-2-enoyl-[acp] + H2O (R04537, EC 4.2.1.59). Catalysed by 3-hydroxyacyl-[acyl-carrier protein] dehydratase / trans-2-decenoyl-[acyl-carrier protein] isomerase: fabA; 3-hydroxyacyl-[acyl-carrier-protein] dehydratase: Mex_1p4996, fabZ.
Step 12: trans-Oct-2-enoyl-[acp] <=> Octanoyl-[acp]. Octanoyl-[acp] + NAD+ <=> trans-Oct-2-enoyl-[acp] + NADH + H+ (R04958, EC 1.3.1.9). Catalysed by enoyl-[acyl-carrier protein] reductase I: fabI. Alternatively: Octanoyl-[acp] + NADP+ <=> trans-Oct-2-enoyl-[acp] + NADPH + H+ (R04959, EC 1.3.1.10). Catalysed by enoyl-[acyl-carrier protein] reductase I: fabI.
Step 13: Octanoyl-[acp] + Malonyl-[acyl-carrier protein] <=> 3-Oxodecanoyl-[acp]. Octanoyl-[acp] + Malonyl-[acyl-carrier protein] <=> 3-Oxodecanoyl-[acp] + CO2 + Acyl-carrier protein (R04960, EC 2.3.1.179, 2.3.1.41). Catalysed by 3-oxoacyl-[acyl-carrier-protein] synthase I: fabB; 3-oxoacyl-[acyl-carrier-protein] synthase II: fabF, Mex_1p4994, Mex_1p4995.
Step 14: 3-Oxodecanoyl-[acp] <=> (3R)-3-Hydroxydecanoyl-[acyl-carrier protein]. (3R)-3-Hydroxydecanoyl-[acyl-carrier protein] + NADP+ <=> 3-Oxodecanoyl-[acp] + NADPH (R04534, EC 1.1.1.100). Catalysed by 3-oxoacyl-[acyl-carrier protein] reductase: Mex_1p0182, fabG, Mex_1p3648, Mex_1p4993, Mex_1p5043.
Step 15: (3R)-3-Hydroxydecanoyl-[acyl-carrier protein] <=> trans-Dec-2-enoyl-[acp]. (3R)-3-Hydroxydecanoyl-[acyl-carrier protein] <=> trans-Dec-2-enoyl-[acp] + H2O (R04535, EC 4.2.1.59). Catalysed by 3-hydroxyacyl-[acyl-carrier protein] dehydratase / trans-2-decenoyl-[acyl-carrier protein] isomerase: fabA; 3-hydroxyacyl-[acyl-carrier-protein] dehydratase: Mex_1p4996, fabZ.
Step 16: trans-Dec-2-enoyl-[acp] <=> Decanoyl-[acp]. Decanoyl-[acp] + NAD+ <=> trans-Dec-2-enoyl-[acp] + NADH + H+ (R04961, EC 1.3.1.9). Catalysed by enoyl-[acyl-carrier protein] reductase I: fabI. Alternatively: Decanoyl-[acp] + NADP+ <=> trans-Dec-2-enoyl-[acp] + NADPH + H+ (R04962, EC 1.3.1.10). Catalysed by enoyl-[acyl-carrier protein] reductase I: fabI.
Step 17: Decanoyl-[acp] + Malonyl-[acyl-carrier protein] <=> 3-Oxododecanoyl-[acp]. Decanoyl-[acp] + Malonyl-[acyl-carrier protein] <=> 3-Oxododecanoyl-[acp] + CO2 + Acyl-carrier protein (R04963, EC 2.3.1.179, 2.3.1.41). Catalysed by 3-oxoacyl-[acyl-carrier-protein] synthase I: fabB; 3-oxoacyl-[acyl-carrier-protein] synthase II: fabF, Mex_1p4994, Mex_1p4995.
Step 18: 3-Oxododecanoyl-[acp] <=> (3R)-3-Hydroxydodecanoyl-[acyl-carrier protein]. (3R)-3-Hydroxydodecanoyl-[acyl-carrier protein] + NADP+ <=> 3-Oxododecanoyl-[acp] + NADPH + H+ (R04964, EC 1.1.1.100). Catalysed by 3-oxoacyl-[acyl-carrier protein] reductase: Mex_1p0182, fabG, Mex_1p3648, Mex_1p4993, Mex_1p5043.
Step 19: (3R)-3-Hydroxydodecanoyl-[acyl-carrier protein] <=> trans-Dodec-2-enoyl-[acp]. (3R)-3-Hydroxydodecanoyl-[acyl-carrier protein] <=> trans-Dodec-2-enoyl-[acp] + H2O (R04965, EC 4.2.1.59). Catalysed by 3-hydroxyacyl-[acyl-carrier protein] dehydratase / trans-2-decenoyl-[acyl-carrier protein] isomerase: fabA; 3-hydroxyacyl-[acyl-carrier-protein] dehydratase: Mex_1p4996, fabZ.
Step 20: trans-Dodec-2-enoyl-[acp] <=> Dodecanoyl-[acyl-carrier protein]. Dodecanoyl-[acyl-carrier protein] + NAD+ <=> trans-Dodec-2-enoyl-[acp] + NADH + H+ (R04724, EC 1.3.1.9). Catalysed by enoyl-[acyl-carrier protein] reductase I: fabI. Alternatively: Dodecanoyl-[acyl-carrier protein] + NADP+ <=> trans-Dodec-2-enoyl-[acp] + NADPH + H+ (R04725, EC 1.3.1.10). Catalysed by enoyl-[acyl-carrier protein] reductase I: fabI.
Step 21: Dodecanoyl-[acyl-carrier protein] + Malonyl-[acyl-carrier protein] <=> 3-Oxotetradecanoyl-[acp]. Dodecanoyl-[acyl-carrier protein] + Malonyl-[acyl-carrier protein] <=> 3-Oxotetradecanoyl-[acp] + CO2 + Acyl-carrier protein (R04726, EC 2.3.1.179, 2.3.1.41). Catalysed by 3-oxoacyl-[acyl-carrier-protein] synthase I: fabB; 3-oxoacyl-[acyl-carrier-protein] synthase II: fabF, Mex_1p4994, Mex_1p4995.
Step 22: 3-Oxotetradecanoyl-[acp] <=> (3R)-3-Hydroxytetradecanoyl-[acyl-carrier protein]. (3R)-3-Hydroxytetradecanoyl-[acyl-carrier protein] + NADP+ <=> 3-Oxotetradecanoyl-[acp] + NADPH + H+ (R04566, EC 1.1.1.100). Catalysed by 3-oxoacyl-[acyl-carrier protein] reductase: Mex_1p0182, fabG, Mex_1p3648, Mex_1p4993, Mex_1p5043.
Step 23: (3R)-3-Hydroxytetradecanoyl-[acyl-carrier protein] <=> trans-Tetradec-2-enoyl-[acp]. (3R)-3-Hydroxytetradecanoyl-[acyl-carrier protein] <=> trans-Tetradec-2-enoyl-[acp] + H2O (R04568, EC 4.2.1.59). Catalysed by 3-hydroxyacyl-[acyl-carrier protein] dehydratase / trans-2-decenoyl-[acyl-carrier protein] isomerase: fabA; 3-hydroxyacyl-[acyl-carrier-protein] dehydratase: Mex_1p4996, fabZ.
Step 24: trans-Tetradec-2-enoyl-[acp] <=> Tetradecanoyl-[acp]. Tetradecanoyl-[acp] + NAD+ <=> trans-Tetradec-2-enoyl-[acp] + NADH + H+ (R04966, EC 1.3.1.9). Catalysed by enoyl-[acyl-carrier protein] reductase I: fabI. Alternatively: Tetradecanoyl-[acp] + NADP+ <=> trans-Tetradec-2-enoyl-[acp] + NADPH + H+ (R04967, EC 1.3.1.10). Catalysed by enoyl-[acyl-carrier protein] reductase I: fabI.
Step 25: Tetradecanoyl-[acp] + Malonyl-[acyl-carrier protein] <=> 3-Oxohexadecanoyl-[acp]. Tetradecanoyl-[acp] + Malonyl-[acyl-carrier protein] <=> 3-Oxohexadecanoyl-[acp] + CO2 + Acyl-carrier protein (R04968, EC 2.3.1.179, 2.3.1.41). Catalysed by 3-oxoacyl-[acyl-carrier-protein] synthase I: fabB; 3-oxoacyl-[acyl-carrier-protein] synthase II: fabF, Mex_1p4994, Mex_1p4995.
Step 26: 3-Oxohexadecanoyl-[acp] <=> (3R)-3-Hydroxypalmitoyl-[acyl-carrier protein]. (3R)-3-Hydroxypalmitoyl-[acyl-carrier protein] + NADP+ <=> 3-Oxohexadecanoyl-[acp] + NADPH + H+ (R04543, EC 1.1.1.100). Catalysed by 3-oxoacyl-[acyl-carrier protein] reductase: Mex_1p0182, fabG, Mex_1p3648, Mex_1p4993, Mex_1p5043.
Step 27: (3R)-3-Hydroxypalmitoyl-[acyl-carrier protein] <=> trans-Hexadec-2-enoyl-[acp]. (3R)-3-Hydroxypalmitoyl-[acyl-carrier protein] <=> trans-Hexadec-2-enoyl-[acp] + H2O (R04544, EC 4.2.1.59). Catalysed by 3-hydroxyacyl-[acyl-carrier protein] dehydratase / trans-2-decenoyl-[acyl-carrier protein] isomerase: fabA; 3-hydroxyacyl-[acyl-carrier-protein] dehydratase: Mex_1p4996, fabZ.
Step 28: trans-Hexadec-2-enoyl-[acp] <=> Hexadecanoyl-[acp]. Hexadecanoyl-[acp] + NAD+ <=> trans-Hexadec-2-enoyl-[acp] + NADH + H+ (R04969, EC 1.3.1.9). Catalysed by enoyl-[acyl-carrier protein] reductase I: fabI. Alternatively: Hexadecanoyl-[acp] + NADP+ <=> trans-Hexadec-2-enoyl-[acp] + NADPH + H+ (R04970, EC 1.3.1.10). Catalysed by enoyl-[acyl-carrier protein] reductase I: fabI.

## Citrate cycle (TCA cycle, Krebs cycle) (module M00009, complete in this genome)
Step 1: Acetyl-CoA + Oxaloacetate <=> Citrate. Citrate + CoA <=> Acetyl-CoA + H2O + Oxaloacetate (R00351, EC 2.3.3.1). Catalysed by citrate synthase: gltA (Mex_1p5129).
Step 2: Citrate <=> Isocitrate. Citrate <=> cis-Aconitate + H2O (R01325, EC 4.2.1.3). Catalysed by aconitate hydratase A / 2-methylisocitrate dehydratase: acnA (Mex_1p2828). Then: Isocitrate <=> cis-Aconitate + H2O (R01900, EC 4.2.1.3). Catalysed by aconitate hydratase A / 2-methylisocitrate dehydratase: acnA. Alternatively: Citrate <=> Isocitrate (R01324, EC 4.2.1.3). Catalysed by aconitate hydratase A / 2-methylisocitrate dehydratase: acnA.
Step 3: Isocitrate <=> 2-Oxoglutarate. Isocitrate + NADP+ <=> Oxalosuccinate + NADPH + H+ (R01899, EC 1.1.1.42). Catalysed by isocitrate dehydrogenase: icd (Mex_1p3354). Then: Oxalosuccinate <=> 2-Oxoglutarate + CO2 (R00268, EC 1.1.1.42). Catalysed by isocitrate dehydrogenase: icd. Alternatively: Isocitrate + NADP+ <=> 2-Oxoglutarate + CO2 + NADPH + H+ (R00267, EC 1.1.1.42). Catalysed by isocitrate dehydrogenase: icd.
Step 4: 2-Oxoglutarate + Enzyme N6-(lipoyl)lysine => [Dihydrolipoyllysine-residue succinyltransferase] S-succinyldihydrolipoyllysine. 2-Oxoglutarate + Thiamin diphosphate <=> 3-Carboxy-1-hydroxypropyl-ThPP + CO2 (R00621, EC 1.2.4.2). Catalysed by 2-oxoglutarate dehydrogenase E1 component: sucA (Mex_1p1540). Then: 3-Carboxy-1-hydroxypropyl-ThPP + Enzyme N6-(lipoyl)lysine <=> [Dihydrolipoyllysine-residue succinyltransferase] S-succinyldihydrolipoyllysine + Thiamin diphosphate (R03316, EC 1.2.4.2). Catalysed by 2-oxoglutarate dehydrogenase E1 component: sucA. Alternatively: 2-Oxoglutarate + Enzyme N6-(lipoyl)lysine <=> [Dihydrolipoyllysine-residue succinyltransferase] S-succinyldihydrolipoyllysine + CO2 (R01700, EC 1.2.4.2). Catalysed by 2-oxoglutarate dehydrogenase E1 component: sucA.
Step 5: [Dihydrolipoyllysine-residue succinyltransferase] S-succinyldihydrolipoyllysine => Succinyl-CoA + Enzyme N6-(dihydrolipoyl)lysine. Succinyl-CoA + Enzyme N6-(dihydrolipoyl)lysine <=> CoA + [Dihydrolipoyllysine-residue succinyltransferase] S-succinyldihydrolipoyllysine (R02570, EC 2.3.1.61). Catalysed by 2-oxoglutarate dehydrogenase E2 component (dihydrolipoamide succinyltransferase): sucB (Mex_1p1541).
Step 6: Enzyme N6-(dihydrolipoyl)lysine <=> Enzyme N6-(lipoyl)lysine. Enzyme N6-(dihydrolipoyl)lysine + NAD+ <=> Enzyme N6-(lipoyl)lysine + NADH + H+ (R07618, EC 1.8.1.4). Catalysed by dihydrolipoyl dehydrogenase: lpd (Mex_1p1542), lpd (Mex_1p2990), Mex_1p4470.
Step 7: Succinyl-CoA <=> Succinate. ATP + Succinate + CoA <=> ADP + Orthophosphate + Succinyl-CoA (R00405, EC 6.2.1.5). Catalysed by succinyl-CoA synthetase alpha subunit: sucD (Mex_1p1539); succinyl-CoA synthetase beta subunit: sucC (Mex_1p1538).
Step 8: Succinate <=> Fumarate. Quinone + Succinate <=> Hydroquinone + Fumarate (R02164, EC 1.3.5.1). Catalysed by succinate dehydrogenase flavoprotein subunit: sdhA_B (Mex_1p3861); succinate dehydrogenase iron-sulfur subunit: sdhB (Mex_1p3863); succinate dehydrogenase cytochrome b subunit: sdhC (Mex_1p3859); succinate dehydrogenase membrane anchor subunit: sdhD (Mex_1p3860).
Step 9: Fumarate <=> (S)-Malate. (S)-Malate <=> Fumarate + H2O (R01082, EC 4.2.1.2). Catalysed by fumarate hydratase, class II: fumC (Mex_1p1338), fumC (Mex_1p2857).
Step 10: (S)-Malate <=> Oxaloacetate. (S)-Malate + NAD+ <=> Oxaloacetate + NADH + H+ (R00342, EC 1.1.1.37). Catalysed by malate dehydrogenase: mdh (Mex_1p1537). Alternatively: (S)-Malate + Quinone <=> Oxaloacetate + Hydroquinone (R00361, EC 1.1.5.4). Catalysed by malate dehydrogenase (quinone): mqo (Mex_1p1401).

## Pentose phosphate pathway (Pentose phosphate cycle) (module M00004, complete in this genome)
Step 1: beta-D-Glucose 6-phosphate <=> D-Glucono-1,5-lactone 6-phosphate. beta-D-Glucose 6-phosphate + NADP+ <=> D-Glucono-1,5-lactone 6-phosphate + NADPH + H+ (R02736, EC 1.1.1.363, 1.1.1.49). Catalysed by glucose-6-phosphate 1-dehydrogenase: zwf (Mex_1p0364), zwf (Mex_1p1408), zwf (Mex_1p1864), zwf (Mex_1p2490). Alternatively: beta-D-Glucose 6-phosphate + NAD+ <=> D-Glucono-1,5-lactone 6-phosphate + NADH + H+ (R10907, EC 1.1.1.363). Catalysed by glucose-6-phosphate 1-dehydrogenase: zwf.
Step 2: D-Glucono-1,5-lactone 6-phosphate <=> 6-Phospho-D-gluconate. D-Glucono-1,5-lactone 6-phosphate + H2O <=> 6-Phospho-D-gluconate (R02035, EC 3.1.1.31). Catalysed by 6-phosphogluconolactonase: pgl (Mex_1p1866), pgl (Mex_1p5284).
Step 3: 6-Phospho-D-gluconate <=> D-Ribulose 5-phosphate. 6-Phospho-D-gluconate + NADP+ <=> D-Ribulose 5-phosphate + CO2 + NADPH + H+ (R01528, EC 1.1.1.44). Catalysed by 6-phosphogluconate dehydrogenase: gnd (Mex_1p1863), gnd (Mex_1p5283). Alternatively: 6-Phospho-D-gluconate + NAD+ <=> D-Ribulose 5-phosphate + CO2 + NADH + H+ (R10221, EC 1.1.1.343). Catalysed by 6-phosphogluconate dehydrogenase: gnd.
Step 4: D-Ribulose 5-phosphate <=> D-Xylulose 5-phosphate (R01529, EC 5.1.3.1). Catalysed by ribulose-phosphate 3-epimerase: rpe (Mex_1p0768).
Step 5: From the product of step 3: D-Ribulose 5-phosphate <=> D-Ribose 5-phosphate. D-Ribose 5-phosphate <=> D-Ribulose 5-phosphate (R01056, EC 5.3.1.6). Catalysed by ribose 5-phosphate isomerase A: rpiA (Mex_1p2299).
Step 6: D-Ribose 5-phosphate + D-Xylulose 5-phosphate <=> Sedoheptulose 7-phosphate + D-Glyceraldehyde 3-phosphate. Sedoheptulose 7-phosphate + D-Glyceraldehyde 3-phosphate <=> D-Ribose 5-phosphate + D-Xylulose 5-phosphate (R01641, EC 2.2.1.1). Catalysed by transketolase: tkt (Mex_1p1861), Mex_1p2078, Mex_1p2079, tkt (Mex_1p4949).
Step 7: Sedoheptulose 7-phosphate + D-Glyceraldehyde 3-phosphate <=> D-Erythrose 4-phosphate + D-Fructose 6-phosphate (R08575, EC 2.2.1.2). Catalysed by transaldolase / glucose-6-phosphate isomerase: Mex_1p1862, Mex_1p4950.
Step 8: D-Erythrose 4-phosphate + D-Xylulose 5-phosphate <=> D-Fructose 6-phosphate + D-Glyceraldehyde 3-phosphate. D-Fructose 6-phosphate + D-Glyceraldehyde 3-phosphate <=> D-Erythrose 4-phosphate + D-Xylulose 5-phosphate (R01067, EC 2.2.1.1). Catalysed by transketolase: tkt, Mex_1p2078, Mex_1p2079.
Step 9: D-Fructose 6-phosphate <=> alpha-D-Glucose 6-phosphate. alpha-D-Glucose 6-phosphate <=> D-Fructose 6-phosphate (R13199, EC 5.3.1.9). Catalysed by transaldolase / glucose-6-phosphate isomerase: Mex_1p1862, Mex_1p4950.
Step 10: alpha-D-Glucose 6-phosphate <=> beta-D-Glucose 6-phosphate (R02739, EC 5.3.1.9). Catalysed by transaldolase / glucose-6-phosphate isomerase: Mex_1p1862, Mex_1p4950.

## Valine/isoleucine biosynthesis, pyruvate => valine / 2-oxobutanoate => isoleucine (module M00019, complete in this genome)
Step 1: Pyruvate <=> (S)-2-Acetolactate. (S)-2-Acetolactate + CO2 <=> 2 Pyruvate (R00226, EC 2.2.1.6). Catalysed by acetolactate synthase I/II/III large subunit: Mex_1p5051, ilvI (Mex_1p5321); acetolactate synthase I/III small subunit: ilvH (Mex_1p5323).
Step 2: (S)-2-Acetolactate <=> 3-Hydroxy-3-methyl-2-oxobutanoic acid (R05071, EC 1.1.1.86). Catalysed by ketol-acid reductoisomerase: ilvC (Mex_1p0175).
Step 3: 3-Hydroxy-3-methyl-2-oxobutanoic acid => (R)-2,3-Dihydroxy-3-methylbutanoate. (R)-2,3-Dihydroxy-3-methylbutanoate + NADP+ <=> 3-Hydroxy-3-methyl-2-oxobutanoic acid + NADPH + H+ (R04440, EC 1.1.1.86). Catalysed by ketol-acid reductoisomerase: ilvC.
* Alternative to steps 2-3: (S)-2-Acetolactate => (R)-2,3-Dihydroxy-3-methylbutanoate. (R)-2,3-Dihydroxy-3-methylbutanoate + NADP+ <=> (S)-2-Acetolactate + NADPH + H+ (R04439, EC 1.1.1.86). Catalysed by ketol-acid reductoisomerase: ilvC.
Step 4: (R)-2,3-Dihydroxy-3-methylbutanoate <=> 3-Methyl-2-oxobutanoic acid. (R)-2,3-Dihydroxy-3-methylbutanoate <=> 3-Methyl-2-oxobutanoic acid + H2O (R04441, EC 4.2.1.9). Catalysed by dihydroxy-acid dehydratase: Mex_1p1928, ilvD (Mex_1p2868).
Step 5: 3-Methyl-2-oxobutanoic acid <=> L-Valine. L-Valine + 2-Oxoglutarate <=> 3-Methyl-2-oxobutanoic acid + L-Glutamate (R01214, EC 2.6.1.42). Catalysed by branched-chain amino acid aminotransferase: Mex_1p2707, Mex_1p4282, Mex_1p5053.
Step 6: New starting compound: 2-Oxobutanoate <=> (S)-2-Aceto-2-hydroxybutanoate. Pyruvate + 2-Oxobutanoate <=> (S)-2-Aceto-2-hydroxybutanoate + CO2 (R08648, EC 2.2.1.6). Catalysed by acetolactate synthase I/II/III large subunit: Mex_1p5051, ilvI; acetolactate synthase I/III small subunit: ilvH.
Step 7: (S)-2-Aceto-2-hydroxybutanoate <=> (R)-3-Hydroxy-3-methyl-2-oxopentanoate (R05069, EC 1.1.1.86). Catalysed by ketol-acid reductoisomerase: ilvC.
Step 8: (R)-3-Hydroxy-3-methyl-2-oxopentanoate => (R)-2,3-Dihydroxy-3-methylpentanoate. (R)-2,3-Dihydroxy-3-methylpentanoate + NADP+ <=> (R)-3-Hydroxy-3-methyl-2-oxopentanoate + NADPH + H+ (R05068, EC 1.1.1.86). Catalysed by ketol-acid reductoisomerase: ilvC.
Step 9: (R)-2,3-Dihydroxy-3-methylpentanoate <=> (S)-3-Methyl-2-oxopentanoic acid. (R)-2,3-Dihydroxy-3-methylpentanoate <=> (S)-3-Methyl-2-oxopentanoic acid + H2O (R05070, EC 4.2.1.9). Catalysed by dihydroxy-acid dehydratase: Mex_1p1928, ilvD.
Step 10: (S)-3-Methyl-2-oxopentanoic acid <=> L-Isoleucine. L-Isoleucine + 2-Oxoglutarate <=> (S)-3-Methyl-2-oxopentanoic acid + L-Glutamate (R02199, EC 2.6.1.42). Catalysed by branched-chain amino acid aminotransferase: Mex_1p2707, Mex_1p4282, Mex_1p5053.

## De novo purine biosynthesis, PRPP + glutamine => IMP (module M00048, complete in this genome)
Step 1: 5-Phospho-alpha-D-ribose 1-diphosphate + L-Glutamine <=> 5-Phosphoribosylamine. 5-Phosphoribosylamine + Diphosphate + L-Glutamate <=> L-Glutamine + 5-Phospho-alpha-D-ribose 1-diphosphate + H2O (R01072, EC 2.4.2.14). Catalysed by amidophosphoribosyltransferase: purF (Mex_1p4314).
Step 2: 5-Phosphoribosylamine <=> 5'-Phosphoribosylglycinamide. ATP + 5-Phosphoribosylamine + Glycine <=> ADP + Orthophosphate + 5'-Phosphoribosylglycinamide (R04144, EC 6.3.4.13). Catalysed by phosphoribosylamine---glycine ligase: purD (Mex_1p4244).
Step 3: 5'-Phosphoribosylglycinamide <=> 5'-Phosphoribosyl-N-formylglycinamide. 10-Formyltetrahydrofolate + 5'-Phosphoribosylglycinamide <=> Tetrahydrofolate + 5'-Phosphoribosyl-N-formylglycinamide (R04325, EC 2.1.2.2). Catalysed by phosphoribosylglycinamide formyltransferase 1: purN (Mex_1p2044).
Step 4: 5'-Phosphoribosyl-N-formylglycinamide <=> 2-(Formamido)-N1-(5'-phosphoribosyl)acetamidine. ATP + 5'-Phosphoribosyl-N-formylglycinamide + L-Glutamine + H2O <=> ADP + Orthophosphate + 2-(Formamido)-N1-(5'-phosphoribosyl)acetamidine + L-Glutamate (R04463, EC 6.3.5.3). Catalysed by phosphoribosylformylglycinamidine synthase subunit PurS: yexA (Mex_1p0423); phosphoribosylformylglycinamidine synthase subunit PurQ / glutaminase: purQ (Mex_1p0424); phosphoribosylformylglycinamidine synthase subunit PurL: purL (Mex_1p0010).
Step 5: 2-(Formamido)-N1-(5'-phosphoribosyl)acetamidine <=> Aminoimidazole ribotide. ATP + 2-(Formamido)-N1-(5'-phosphoribosyl)acetamidine <=> ADP + Orthophosphate + Aminoimidazole ribotide (R04208, EC 6.3.3.1). Catalysed by phosphoribosylformylglycinamidine cyclo-ligase: purM (Mex_1p2045).
Step 6: Aminoimidazole ribotide <=> 5-Carboxyamino-1-(5-phospho-D-ribosyl)imidazole. ATP + Aminoimidazole ribotide + HCO3- <=> ADP + Orthophosphate + 5-Carboxyamino-1-(5-phospho-D-ribosyl)imidazole (R07404, EC 6.3.4.18). Catalysed by 5-(carboxyamino)imidazole ribonucleotide synthase: purK (Mex_1p1937).
Step 7: 5-Carboxyamino-1-(5-phospho-D-ribosyl)imidazole <=> 1-(5-Phospho-D-ribosyl)-5-amino-4-imidazolecarboxylate (R07405, EC 5.4.99.18). Catalysed by 5-(carboxyamino)imidazole ribonucleotide mutase: purE (Mex_1p1936).
Step 8: 1-(5-Phospho-D-ribosyl)-5-amino-4-imidazolecarboxylate <=> 1-(5'-Phosphoribosyl)-5-amino-4-(N-succinocarboxamide)-imidazole. ATP + 1-(5-Phospho-D-ribosyl)-5-amino-4-imidazolecarboxylate + L-Aspartate <=> ADP + Orthophosphate + 1-(5'-Phosphoribosyl)-5-amino-4-(N-succinocarboxamide)-imidazole (R04591, EC 6.3.2.6). Catalysed by phosphoribosylaminoimidazole-succinocarboxamide synthase: purC (Mex_1p0412).
Step 9: 1-(5'-Phosphoribosyl)-5-amino-4-(N-succinocarboxamide)-imidazole <=> 1-(5'-Phosphoribosyl)-5-amino-4-imidazolecarboxamide. 1-(5'-Phosphoribosyl)-5-amino-4-(N-succinocarboxamide)-imidazole <=> Fumarate + 1-(5'-Phosphoribosyl)-5-amino-4-imidazolecarboxamide (R04559, EC 4.3.2.2). Catalysed by adenylosuccinate lyase: purB (Mex_1p0773).
Step 10: 1-(5'-Phosphoribosyl)-5-amino-4-imidazolecarboxamide <=> 1-(5'-Phosphoribosyl)-5-formamido-4-imidazolecarboxamide. 10-Formyltetrahydrofolate + 1-(5'-Phosphoribosyl)-5-amino-4-imidazolecarboxamide <=> Tetrahydrofolate + 1-(5'-Phosphoribosyl)-5-formamido-4-imidazolecarboxamide (R04560, EC 2.1.2.3). Catalysed by phosphoribosylaminoimidazolecarboxamide formyltransferase / IMP cyclohydrolase: purH (Mex_1p2535).
Step 11: 1-(5'-Phosphoribosyl)-5-formamido-4-imidazolecarboxamide <=> IMP. IMP + H2O <=> 1-(5'-Phosphoribosyl)-5-formamido-4-imidazolecarboxamide (R01127, EC 3.5.4.10). Catalysed by phosphoribosylaminoimidazolecarboxamide formyltransferase / IMP cyclohydrolase: purH.

## Histidine biosynthesis, PRPP => histidine (module M00026, complete in this genome)
Step 1: 5-Phospho-alpha-D-ribose 1-diphosphate <=> 1-(5-Phospho-D-ribosyl)-ATP. 1-(5-Phospho-D-ribosyl)-ATP + Diphosphate <=> ATP + 5-Phospho-alpha-D-ribose 1-diphosphate (R01071, EC 2.4.2.17). Catalysed by ATP phosphoribosyltransferase: hisG (Mex_1p1389); ATP phosphoribosyltransferase regulatory subunit: Mex_1p1390.
Step 2: 1-(5-Phospho-D-ribosyl)-ATP <=> Phosphoribosyl-AMP. 1-(5-Phospho-D-ribosyl)-ATP + H2O <=> Phosphoribosyl-AMP + Diphosphate (R04035, EC 3.6.1.31). Catalysed by phosphoribosyl-ATP pyrophosphohydrolase: hisE (Mex_1p2520).
Step 3: Phosphoribosyl-AMP <=> 5-(5-Phospho-D-ribosylaminoformimino)-1-(5-phosphoribosyl)-imidazole-4-carboxamide. Phosphoribosyl-AMP + H2O <=> 5-(5-Phospho-D-ribosylaminoformimino)-1-(5-phosphoribosyl)-imidazole-4-carboxamide (R04037, EC 3.5.4.19). Catalysed by phosphoribosyl-AMP cyclohydrolase: hisI (Mex_1p2263).
Step 4: 5-(5-Phospho-D-ribosylaminoformimino)-1-(5-phosphoribosyl)-imidazole-4-carboxamide <=> N-(5'-Phospho-D-1'-ribulosylformimino)-5-amino-1-(5''-phospho-D-ribosyl)-4-imidazolecarboxamide (R04640, EC 5.3.1.16). Catalysed by phosphoribosylformimino-5-aminoimidazole carboxamide ribotide isomerase: Mex_1p1767, hisA (Mex_1p2518).
Step 5: N-(5'-Phospho-D-1'-ribulosylformimino)-5-amino-1-(5''-phospho-D-ribosyl)-4-imidazolecarboxamide <=> D-erythro-1-(Imidazol-4-yl)glycerol 3-phosphate. N-(5'-Phospho-D-1'-ribulosylformimino)-5-amino-1-(5''-phospho-D-ribosyl)-4-imidazolecarboxamide + L-Glutamine <=> D-erythro-1-(Imidazol-4-yl)glycerol 3-phosphate + 1-(5'-Phosphoribosyl)-5-amino-4-imidazolecarboxamide + L-Glutamate (R04558, EC 4.3.2.10). Catalysed by imidazole glycerol-phosphate synthase subunit HisF: hisF (Mex_1p2519); imidazole glycerol-phosphate synthase subunit HisH: hisH (Mex_1p2517).
Step 6: D-erythro-1-(Imidazol-4-yl)glycerol 3-phosphate <=> 3-(Imidazol-4-yl)-2-oxopropyl phosphate. D-erythro-1-(Imidazol-4-yl)glycerol 3-phosphate <=> 3-(Imidazol-4-yl)-2-oxopropyl phosphate + H2O (R03457, EC 4.2.1.19). Catalysed by imidazoleglycerol-phosphate dehydratase: hisB (Mex_1p2515).
Step 7: 3-(Imidazol-4-yl)-2-oxopropyl phosphate <=> L-Histidinol phosphate. L-Histidinol phosphate + 2-Oxoglutarate <=> 3-(Imidazol-4-yl)-2-oxopropyl phosphate + L-Glutamate (R03243, EC 2.6.1.9). Catalysed by histidinol-phosphate aminotransferase: hisC (Mex_1p1486).
Step 8: L-Histidinol phosphate <=> L-Histidinol. L-Histidinol phosphate + H2O <=> L-Histidinol + Orthophosphate (R03013, EC 3.1.3.15). Catalysed by histidinol-phosphatase: Mex_1p4121, Mex_1p5008.
Step 9: L-Histidinol <=> L-Histidinal. L-Histidinol + NAD+ <=> L-Histidinal + NADH + H+ (R03012, EC 1.1.1.23). Catalysed by histidinol dehydrogenase: hisD (Mex_1p1961).
Step 10: L-Histidinal <=> L-Histidine. L-Histidinal + H2O + NAD+ <=> L-Histidine + NADH + H+ (R01163, EC 1.1.1.23). Catalysed by histidinol dehydrogenase: hisD.

## Lysine biosynthesis, succinyl-DAP pathway, aspartate => lysine (module M00016, complete in this genome)
Step 1: L-Aspartate <=> 4-Phospho-L-aspartate. ATP + L-Aspartate <=> ADP + 4-Phospho-L-aspartate (R00480, EC 2.7.2.4). Catalysed by aspartate kinase: ask (Mex_1p0732).
Step 2: 4-Phospho-L-aspartate <=> L-Aspartate 4-semialdehyde. L-Aspartate 4-semialdehyde + Orthophosphate + NADP+ <=> 4-Phospho-L-aspartate + NADPH + H+ (R02291, EC 1.2.1.11). Catalysed by aspartate-semialdehyde dehydrogenase: asdB (Mex_1p2896).
Step 3: L-Aspartate 4-semialdehyde <=> (2S,4S)-4-Hydroxy-2,3,4,5-tetrahydrodipicolinate. L-Aspartate 4-semialdehyde + Pyruvate <=> (2S,4S)-4-Hydroxy-2,3,4,5-tetrahydrodipicolinate + H2O (R10147, EC 4.3.3.7). Catalysed by 4-hydroxy-tetrahydrodipicolinate synthase: Mex_1p0521, dapA (Mex_1p3403).
Step 4: (2S,4S)-4-Hydroxy-2,3,4,5-tetrahydrodipicolinate <=> 2,3,4,5-Tetrahydrodipicolinate. 2,3,4,5-Tetrahydrodipicolinate + NAD+ + H2O <=> (2S,4S)-4-Hydroxy-2,3,4,5-tetrahydrodipicolinate + NADH + H+ (R04198, EC 1.17.1.8). Catalysed by 4-hydroxy-tetrahydrodipicolinate reductase: dapB (Mex_1p2473). Alternatively: 2,3,4,5-Tetrahydrodipicolinate + NADP+ + H2O <=> (2S,4S)-4-Hydroxy-2,3,4,5-tetrahydrodipicolinate + NADPH + H+ (R04199, EC 1.17.1.8). Catalysed by 4-hydroxy-tetrahydrodipicolinate reductase: dapB.
Step 5: 2,3,4,5-Tetrahydrodipicolinate <=> N-Succinyl-2-L-amino-6-oxoheptanedioate. Succinyl-CoA + 2,3,4,5-Tetrahydrodipicolinate + H2O <=> CoA + N-Succinyl-2-L-amino-6-oxoheptanedioate (R04365, EC 2.3.1.117). Catalysed by 2,3,4,5-tetrahydropyridine-2,6-dicarboxylate N-succinyltransferase: dapD (Mex_1p1465).
Step 6: N-Succinyl-2-L-amino-6-oxoheptanedioate <=> N-Succinyl-LL-2,6-diaminoheptanedioate. N-Succinyl-LL-2,6-diaminoheptanedioate + 2-Oxoglutarate <=> N-Succinyl-2-L-amino-6-oxoheptanedioate + L-Glutamate (R04475, EC 2.6.1.17). Catalysed by acetylornithine/N-succinyldiaminopimelate aminotransferase: argD (Mex_1p4464); N-succinyldiaminopimelate aminotransferase: Mex_1p2483.
Step 7: N-Succinyl-LL-2,6-diaminoheptanedioate <=> LL-2,6-Diaminoheptanedioate. N-Succinyl-LL-2,6-diaminoheptanedioate + H2O <=> Succinate + LL-2,6-Diaminoheptanedioate (R02734, EC 3.5.1.18). Catalysed by succinyl-diaminopimelate desuccinylase: dapE (Mex_1p1527).
Step 8: LL-2,6-Diaminoheptanedioate <=> meso-2,6-Diaminoheptanedioate (R02735, EC 5.1.1.7). Catalysed by diaminopimelate epimerase: dapF (Mex_1p2917).
Step 9: meso-2,6-Diaminoheptanedioate <=> L-Lysine. meso-2,6-Diaminoheptanedioate <=> L-Lysine + CO2 (R00451, EC 4.1.1.20). Catalysed by diaminopimelate decarboxylase: lysA (Mex_1p1718), Mex_1p3654.

## Formaldehyde assimilation, serine pathway (module M00346, complete in this genome)
Step 1: Glycine <=> L-Serine. 5,10-Methylenetetrahydrofolate + Glycine + H2O <=> Tetrahydrofolate + L-Serine (R00945, EC 2.1.2.1). Catalysed by glycine hydroxymethyltransferase: glyA (Mex_1p3384).
Step 2: L-Serine <=> Hydroxypyruvate. L-Serine + Glyoxylate <=> Hydroxypyruvate + Glycine (R00588, EC 2.6.1.45). Catalysed by alanine-glyoxylate transaminase / serine-glyoxylate transaminase / serine-pyruvate transaminase: sga (Mex_1p1726), sga (Mex_1p4592).
Step 3: Hydroxypyruvate <=> D-Glycerate. D-Glycerate + NAD+ <=> Hydroxypyruvate + NADH + H+ (R01388, EC 1.1.1.26, 1.1.1.29). Catalysed by glyoxylate reductase: Mex_1p0336; glycerate dehydrogenase: hprA (Mex_1p1727).
Step 4: D-Glycerate <=> 2-Phospho-D-glycerate. D-Glycerate + ATP <=> 2-Phospho-D-glycerate + ADP (R08572, EC 2.7.1.165). Catalysed by glycerate 2-kinase: Mex_1p2748, gck (Mex_1p2944), Mex_2p0139.
Step 5: 2-Phospho-D-glycerate <=> Phosphoenolpyruvate. 2-Phospho-D-glycerate <=> Phosphoenolpyruvate + H2O (R00658, EC 4.2.1.11). Catalysed by enolase 1/2/3: eno (Mex_1p2984).
Step 6: Phosphoenolpyruvate <=> Oxaloacetate. Orthophosphate + Oxaloacetate <=> H2O + Phosphoenolpyruvate + CO2 (R00345, EC 4.1.1.31). Catalysed by phosphoenolpyruvate carboxylase: ppc (Mex_1p1732), Mex_1p4982.
Step 7: Oxaloacetate <=> (S)-Malate. Reaction R00342 (mdh), as in step 10 of module M00009.
Step 8: (S)-Malate <=> L-Malyl-CoA. ATP + (S)-Malate + CoA <=> ADP + Orthophosphate + L-Malyl-CoA (R01256, EC 6.2.1.9). Catalysed by malate-CoA ligase subunit alpha: mtkB (Mex_1p1731); malate-CoA ligase subunit beta: mtkA (Mex_1p1730).
Step 9: L-Malyl-CoA <=> Glyoxylate. L-Malyl-CoA <=> Acetyl-CoA + Glyoxylate (R00473, EC 4.1.3.24). Catalysed by malyl-CoA/(S)-citramalyl-CoA lyase: mcl (Mex_1p1733), Mex_1p4295.
Step 10: Glyoxylate <=> Glycine. Reaction R00588 (sga), as in step 2 of module M00346.

## Methionine biosynthesis, aspartate => homoserine => methionine (module M00017, complete in this genome)
Step 1: L-Aspartate <=> 4-Phospho-L-aspartate. Reaction R00480 (ask), as in step 1 of module M00016.
Step 2: 4-Phospho-L-aspartate <=> L-Aspartate 4-semialdehyde. Reaction R02291 (asdB), as in step 2 of module M00016.
Step 3: L-Aspartate 4-semialdehyde <=> L-Homoserine. L-Homoserine + NAD+ <=> L-Aspartate 4-semialdehyde + NADH + H+ (R01773, EC 1.1.1.3). Catalysed by homoserine dehydrogenase: hom (Mex_1p1941). Alternatively: L-Homoserine + NADP+ <=> L-Aspartate 4-semialdehyde + NADPH + H+ (R01775, EC 1.1.1.3). Catalysed by homoserine dehydrogenase: hom.
